P2_E7 (Mvgnu/glyclact): Exchange and demand reactions
Organism: an organism or community that the file does not name
20 reactions.

Boundary reactions, extracellular space, both ways: Trans 4 Hydroxy L proline; N-Acetyl-D-glucosamine 1-phosphate; D-Allose; Cellobiose; L-Fucose; D-Galacturonate; L-Lyxose; Propanoyl phosphate; L-Rhamnose; Salicylate; D-tartrate.
Boundary reactions, cytosol, leaves the system: 5-Methylthio-5-deoxy-D-ribulose 1-phosphate; 2-Octaprenyl-6-hydroxyphenol; P-Cresol; 5'-deoxyribose; Aminoacetaldehyde; S-Adenosyl-4-methylthio-2-oxobutanoate; Lipoate (protein bound); Oxamate; Siroheme.